AGORA2 Staphylococcus aureus M1167: Exchange/demand reaction
Organism: Staphylococcus aureus M1167
183 reactions and 112 genes.

1. Demand for ATP, Cytosolic (DM_atp_c_)
   ATP + Water => ADP + proton + hydrogenphosphate  (cytosol)

2. DNA replication (dreplication)
   => DNA replication  (cytosol)
   Genes: U5W_RS09600 and unknown gene and U5W_RS06065 and U5W_RS17270 and U5W_RS10880 and U5W_RS11820 and U5W_RS09685 and U5W_RS13105 and U5W_RS10205 and U5W_RS11910 and U5W_RS09495 and U5W_RS10770 and U5W_RS17290 and U5W_RS17295 and U5W_RS10875 and U5W_RS17275 and U5W_RS10210 and unknown gene and U5W_RS06030 and U5W_RS11325 and U5W_RS11205 and U5W_RS13100 and (U5W_RS05615 or U5W_RS14250 or U5W_RS07885)

3. Protein biosynthesis (pbiosynthesis)
   => Protein biosynthesis  (cytosol)
   Genes: U5W_RS11815 and U5W_RS11795 and U5W_RS06435 and U5W_RS06345 and U5W_RS13080 and U5W_RS09635 and U5W_RS14920 and U5W_RS17310 and U5W_RS09115 and unknown gene and U5W_RS05610 and U5W_RS11725 and U5W_RS17340 and U5W_RS10680 and U5W_RS11625 and U5W_RS14960 and U5W_RS09620 and U5W_RS14950 and (U5W_RS11150 or U5W_RS10115 or U5W_RS17725) and U5W_RS15005 and U5W_RS14970 and U5W_RS14845 and U5W_RS08430 and U5W_RS06190 and U5W_RS09120 and U5W_RS09715 and U5W_RS09400 and U5W_RS13085 and U5W_RS11990 and U5W_RS11800 and U5W_RS09065 and U5W_RS12185 and U5W_RS09800 and U5W_RS17265 and U5W_RS11545 and unknown gene and U5W_RS14930 and U5W_RS06395 and U5W_RS11270 and U5W_RS13075 and U5W_RS06095 and U5W_RS14990 and (U5W_RS06230 or U5W_RS0102960) and U5W_RS14885 and U5W_RS06405 and U5W_RS12040 and U5W_RS11615 and unknown gene and U5W_RS14880 and U5W_RS14870 and U5W_RS15000 and U5W_RS05620 and (U5W_RS14940 or U5W_RS10120) and U5W_RS14975 and U5W_RS06735 and U5W_RS14980 and U5W_RS06430 and U5W_RS09550 and U5W_RS11540 and U5W_RS14995 and U5W_RS14935 and U5W_RS14965 and U5W_RS14915 and U5W_RS11485 and U5W_RS14365 and U5W_RS09510 and U5W_RS06355 and U5W_RS14955 and U5W_RS14985 and U5W_RS15010 and U5W_RS06400 and U5W_RS11320 and U5W_RS14840 and U5W_RS14890 and U5W_RS14910 and U5W_RS14945 and U5W_RS14925

4. RNA transcription (rtranscription)
   => RNA transcription  (cytosol)
   Genes: U5W_RS14875 and U5W_RS17370 and U5W_RS09630 and U5W_RS10695 and U5W_RS17260 and unknown gene and U5W_RS06420 and U5W_RS17365 and U5W_RS11200 and unknown gene and U5W_RS09595 and U5W_RS06415 and U5W_RS09765

Boundary reactions, cytosol, leaves the system: 4-Hydroxy-benzyl alcohol; 5-deoxyribose; 5-Methylthio-D-ribose; S-Adenosyl-4-methylthio-2-oxobutanoate; Hydroquinone; Sodium; Biotin; 5-Deoxyadenosine; teichuronic acid (GlcA + GalNac, 45 repeating unit).

Boundary reactions, cytosol, both ways: 4,5-dihydroxy-2,3-pentanedione; Produced biomass; Peptidoglycan polymer (n-1 subunits); Sulfur.

Boundary reactions, extracellular space, both ways: 2-Oxobutanoate; 5-Aminosalicylic Acid (Mesalamine); 7-Aminoclonazepam; Acetate; N-Acetyl-5-Aminosalicylic Acid; Acetaldehyde; N-acetyl-D-glucosamine; N-Acetylisoniazid; N-acetylneuraminate; (R)-Acetoin; Adenine; Adenosine; Adenosylcobalamin; 2-Oxoglutarate; D-alanine; L-alanine; L-alanyl-L-aspartate; L-alanyl-L-glutamine; L-alanyl-L-glutamate; L-alanylglycine; L-alanyl-L-histidine; L-alanyl-L-leucine; L-alanyl-L-threonine; 7-Amino Nitrozepam; L-arabinose; Arbutin; L-arginine; Arsenobetaine; arsenite; arsenate; L-aspartate; Biotin; benzoate; Benzamide; calcium(2+); Cob(I)alamin; Cadmium; L-cysteinylglycine; Chloramphenicol; Choline; Choline sulfate; Citrate; Chloride; Carbon dioxide; Co2+; L-Carnitine; crotonobetaine; Cu2+; L-cysteine; Cytidine; Clonazepam; 2-deoxyadenosine; Deoxycytidine; Gemcitabine; 2,2-Difluorodeoxyuridine; Deoxyguanosine; Diacetyl; Deoxyinosine; 2-deoxy-D-ribose; Deoxyuridine; Ethanol; formaldehyde; Fe2+; Fe3+; Ferrichrome; Folate; Formate; D-Fructose; L-Fucose 1-phosphate; D-Glucose 6-phosphate; D-Galactose; galactitol; D-Glucosamine; gamma-butyrobetaine; D-glucose; D-gluconate; L-glutamine; L-glutamate; Glycine; Glycyl-L-asparagine; Glycyl-L-aspartate; glycine betaine; Glycerol; Glycerol 3-phosphate; Gly-Cys; Glycyl-L-glutamine; Glycyl-L-glutamate; Glycylleucine; Glycyl-L-methionine; Glycylphenylalanine; Glycylproline; Glycyl-L-tyrosine; proton; Water; Hydrogen sulfide; Hg2+; L-histidine; L-isoleucine; Inosine; Isoniazid; potassium; D-lactate; L-lactate; Lactose; L-leucine; L-lysine; L-malate; Maltose; Maltohexaose; maltotriose; D-Mannose; D-Mannose 6-phosphate; methanol; D-Methionine; L-methionine; L-methionyl-L-alanine; L-methionine-R-sulfoxide; L-Methionine Sulfoxide; magnesium; Mn2+; D-Mannitol; Menaquinone 7; Menaquinone 8; Sodium; Nicotinate; Nicotinamide; Nitrosochloramphenicol; Ammonium; nickel; Nitrite; Nitrate; Nitrazepam, Benzalin, Neozepam; O2; Ornithine; Lead; Protoheme; hydrogenphosphate; Pimelate; (R)-Pantothenate; Diphosphate; L-proline; Putrescine; R406; R788 (Fostamatinib); D-ribose; Riboflavin; Salicin; D-glucitol; D-serine; L-serine.

Boundary reactions, extracellular space, both ways: Siroheme; sulfate; Spermidine; Succinate; Sucrose; Thiamin; Thymidine; trimethylamine; Trimethylamine N-oxide; Trehalose; uracil; Urea; Uridine; L-valine; Xanthine; Zinc.

Genes: U5W_RS09600, U5W_RS06065, U5W_RS17270, U5W_RS10880, U5W_RS11820, U5W_RS09685, U5W_RS13105, U5W_RS10205, U5W_RS11910, U5W_RS09495, U5W_RS10770, U5W_RS17290, U5W_RS17295, U5W_RS10875, U5W_RS17275, U5W_RS10210, U5W_RS06030, U5W_RS11325, U5W_RS11205, U5W_RS13100, U5W_RS05615, U5W_RS14250, U5W_RS07885, U5W_RS11815, U5W_RS11795, U5W_RS06435, U5W_RS06345, U5W_RS13080, U5W_RS09635, U5W_RS14920, U5W_RS17310, U5W_RS09115, U5W_RS05610, U5W_RS11725, U5W_RS17340, U5W_RS10680, U5W_RS11625, U5W_RS14960, U5W_RS09620, U5W_RS14950, U5W_RS11150, U5W_RS10115, U5W_RS17725, U5W_RS15005, U5W_RS14970, U5W_RS14845, U5W_RS08430, U5W_RS06190, U5W_RS09120, U5W_RS09715, U5W_RS09400, U5W_RS13085, U5W_RS11990, U5W_RS11800, U5W_RS09065, U5W_RS12185, U5W_RS09800, U5W_RS17265, U5W_RS11545, U5W_RS14930, U5W_RS06395, U5W_RS11270, U5W_RS13075, U5W_RS06095, U5W_RS14990, U5W_RS06230, U5W_RS0102960, U5W_RS14885, U5W_RS06405, U5W_RS12040, U5W_RS11615, U5W_RS14880, U5W_RS14870, U5W_RS15000, U5W_RS05620, U5W_RS14940, U5W_RS10120, U5W_RS14975, U5W_RS06735, U5W_RS14980, U5W_RS06430, U5W_RS09550, U5W_RS11540, U5W_RS14995, U5W_RS14935, U5W_RS14965, U5W_RS14915, U5W_RS11485, U5W_RS14365, U5W_RS09510, U5W_RS06355, U5W_RS14955, U5W_RS14985, U5W_RS15010, U5W_RS06400, U5W_RS11320, U5W_RS14840, U5W_RS14890, U5W_RS14910, U5W_RS14945, U5W_RS14925, U5W_RS14875, U5W_RS17370, U5W_RS09630, U5W_RS10695, U5W_RS17260, U5W_RS06420, U5W_RS17365, U5W_RS11200, U5W_RS09595, U5W_RS06415, U5W_RS09765